Fatty acid metabolism - Clavibacter nebraskensis
KEGG pathway cmc01212
Organism: Clavibacter nebraskensis (Prokaryotes > Bacteria > Actinomycetota > Clavibacter)
Genes are placed on KEGG's reference pathway by orthology. The organism may not use every step.
Class: Pathway map

[beta-Oxidation (module M00087, partly present)]
1. Palmitoyl-CoA => trans-Hexadec-2-enoyl-CoA. Palmitoyl-CoA + FAD <=> trans-Hexadec-2-enoyl-CoA + FADH2 (R01279, EC 1.3.3.6). Catalysed by acyl-CoA oxidase: CMN_00769.
2. trans-Hexadec-2-enoyl-CoA <=> (S)-3-Hydroxyhexadecanoyl-CoA. Reaction R04738. No gene is listed for this step.
3. (S)-3-Hydroxyhexadecanoyl-CoA <=> 3-Oxopalmitoyl-CoA. Reaction R04737. No gene is listed for this step.
4. 3-Oxopalmitoyl-CoA <=> Tetradecanoyl-CoA + Acetyl-CoA. Tetradecanoyl-CoA + Acetyl-CoA <=> CoA + 3-Oxopalmitoyl-CoA (R03991, EC 2.3.1.16). Catalysed by acetyl-CoA acyltransferase: fadA (CMN_01642).
5. Tetradecanoyl-CoA => trans-Tetradec-2-enoyl-CoA. Tetradecanoyl-CoA + FAD <=> trans-Tetradec-2-enoyl-CoA + FADH2 (R03990, EC 1.3.3.6). Catalysed by acyl-CoA oxidase: CMN_00769.
6. trans-Tetradec-2-enoyl-CoA <=> (S)-3-Hydroxytetradecanoyl-CoA. Reaction R04740. No gene is listed for this step.
7. (S)-3-Hydroxytetradecanoyl-CoA <=> 3-Oxotetradecanoyl-CoA. Reaction R04739. No gene is listed for this step.
8. 3-Oxotetradecanoyl-CoA <=> Lauroyl-CoA + Acetyl-CoA. Lauroyl-CoA + Acetyl-CoA <=> CoA + 3-Oxotetradecanoyl-CoA (R03858, EC 2.3.1.16). Catalysed by acetyl-CoA acyltransferase: fadA.
9. Lauroyl-CoA => 2-trans-Dodecenoyl-CoA. Lauroyl-CoA + FAD <=> 2-trans-Dodecenoyl-CoA + FADH2 (R03857, EC 1.3.3.6). Catalysed by acyl-CoA oxidase: CMN_00769.
10. 2-trans-Dodecenoyl-CoA <=> (S)-3-Hydroxydodecanoyl-CoA. Reaction R04170. No gene is listed for this step.
11. (S)-3-Hydroxydodecanoyl-CoA <=> 3-Oxododecanoyl-CoA. Reaction R04741. No gene is listed for this step.
12. 3-Oxododecanoyl-CoA <=> Decanoyl-CoA + Acetyl-CoA. Decanoyl-CoA + Acetyl-CoA <=> CoA + 3-Oxododecanoyl-CoA (R04742, EC 2.3.1.16). Catalysed by acetyl-CoA acyltransferase: fadA.
13. Decanoyl-CoA => trans-Dec-2-enoyl-CoA. Decanoyl-CoA + FAD <=> trans-Dec-2-enoyl-CoA + FADH2 (R04754, EC 1.3.3.6). Catalysed by acyl-CoA oxidase: CMN_00769.
14. trans-Dec-2-enoyl-CoA <=> (S)-Hydroxydecanoyl-CoA. Reaction R04744. No gene is listed for this step.
15. (S)-Hydroxydecanoyl-CoA <=> 3-Oxodecanoyl-CoA. Reaction R04743. No gene is listed for this step.
16. 3-Oxodecanoyl-CoA <=> Octanoyl-CoA + Acetyl-CoA. Octanoyl-CoA + Acetyl-CoA <=> CoA + 3-Oxodecanoyl-CoA (R03778, EC 2.3.1.16). Catalysed by acetyl-CoA acyltransferase: fadA.
17. Octanoyl-CoA => trans-Oct-2-enoyl-CoA. Octanoyl-CoA + FAD <=> trans-Oct-2-enoyl-CoA + FADH2 (R03777, EC 1.3.3.6). Catalysed by acyl-CoA oxidase: CMN_00769.
18. trans-Oct-2-enoyl-CoA <=> (S)-3-Hydroxyoctanoyl-CoA. Reaction R04746. No gene is listed for this step.
19. (S)-3-Hydroxyoctanoyl-CoA <=> 3-Oxooctanoyl-CoA. Reaction R04745. No gene is listed for this step.
20. 3-Oxooctanoyl-CoA <=> Hexanoyl-CoA + Acetyl-CoA. Hexanoyl-CoA + Acetyl-CoA <=> CoA + 3-Oxooctanoyl-CoA (R04747, EC 2.3.1.16). Catalysed by acetyl-CoA acyltransferase: fadA.
21. Hexanoyl-CoA => trans-Hex-2-enoyl-CoA. Hexanoyl-CoA + FAD <=> trans-Hex-2-enoyl-CoA + FADH2 (R04751, EC 1.3.3.6). Catalysed by acyl-CoA oxidase: CMN_00769.
22. trans-Hex-2-enoyl-CoA <=> (S)-Hydroxyhexanoyl-CoA. Reaction R04749. No gene is listed for this step.
23. (S)-Hydroxyhexanoyl-CoA <=> 3-Oxohexanoyl-CoA. Reaction R04748. No gene is listed for this step.
24. 3-Oxohexanoyl-CoA <=> Butanoyl-CoA + Acetyl-CoA. Acetyl-CoA + Butanoyl-CoA <=> CoA + 3-Oxohexanoyl-CoA (R01177, EC 2.3.1.16). Catalysed by acetyl-CoA acyltransferase: fadA.
25. Butanoyl-CoA <=> Crotonoyl-CoA. Butanoyl-CoA + FAD <=> FADH2 + Crotonoyl-CoA (R01175, EC 1.3.3.6). Catalysed by acyl-CoA oxidase: CMN_00769.
26. Crotonoyl-CoA <=> (S)-3-Hydroxybutanoyl-CoA. Reaction R03026. No gene is listed for this step.
27. (S)-3-Hydroxybutanoyl-CoA <=> Acetoacetyl-CoA. Reaction R01975. No gene is listed for this step.
28. Acetoacetyl-CoA <=> Acetyl-CoA. 2 Acetyl-CoA <=> CoA + Acetoacetyl-CoA (R00238, EC 2.3.1.16). Catalysed by acetyl-CoA acyltransferase: fadA.

[Fatty acid biosynthesis, initiation (module M00082, partly present)]
1. Acetyl-CoA => Malonyl-CoA. ATP + Acetyl-CoA + HCO3- <=> ADP + Orthophosphate + Malonyl-CoA (R00742, EC 6.4.1.2). Catalysed by acetyl-CoA/propionyl-CoA/long-chain acyl-CoA carboxylase, biotin carboxylase, biotin carboxyl carrier protein: accA (CMN_00954).
2. Malonyl-CoA => Malonyl-[acyl-carrier protein]. Malonyl-CoA + Acyl-carrier protein <=> CoA + Malonyl-[acyl-carrier protein] (R01626, EC 2.3.1.39). Catalysed by [acyl-carrier-protein] S-malonyltransferase: fabD (CMN_01599).
3. From the substrate of step 1: Acetyl-CoA => Acetyl-[acyl-carrier protein]. Reaction R01624. No gene is listed for this step.
4. Acetyl-[acyl-carrier protein] + Malonyl-[acyl-carrier protein] => Acetoacetyl-[acp]. Acetyl-[acyl-carrier protein] + Malonyl-[acyl-carrier protein] <=> Acetoacetyl-[acp] + CO2 + Acyl-carrier protein (R04355, EC 2.3.1.179). Catalysed by 3-oxoacyl-[acyl-carrier-protein] synthase II: fabF (CMN_01596).
Alternative to steps 3-4: Acetyl-CoA + Malonyl-[acyl-carrier protein] => Acetoacetyl-[acp]. Acetyl-CoA + Malonyl-[acyl-carrier protein] <=> Acetoacetyl-[acp] + CoA + CO2 (R10707, EC 2.3.1.180). Catalysed by 3-oxoacyl-[acyl-carrier-protein] synthase III: fabH (CMN_01598).

[Further reactions]
Acetoacetyl-[acp] => (3R)-3-Hydroxybutanoyl-[acyl-carrier protein]. (3R)-3-Hydroxybutanoyl-[acyl-carrier protein] + NADP+ <=> Acetoacetyl-[acp] + NADPH + H+ (R04533, EC 1.1.1.100). Catalysed by 3-oxoacyl-[acyl-carrier protein] reductase: CMN_00404, CMN_01112, CMN_01113, CMN_01772.
Butyryl-[acp] + Malonyl-[acyl-carrier protein] => 3-Oxohexanoyl-[acp]. Butyryl-[acp] + Malonyl-[acyl-carrier protein] <=> 3-Oxohexanoyl-[acp] + CO2 + Acyl-carrier protein (R04952, EC 2.3.1.179). Catalysed by 3-oxoacyl-[acyl-carrier-protein] synthase II: fabF.
3-Oxohexanoyl-[acp] => (3R)-3-Hydroxyhexanoyl-[acyl-carrier protein]. (3R)-3-Hydroxyhexanoyl-[acyl-carrier protein] + NADP+ <=> 3-Oxohexanoyl-[acp] + NADPH + H+ (R04953, EC 1.1.1.100). Catalysed by 3-oxoacyl-[acyl-carrier protein] reductase: CMN_00404, CMN_01112, CMN_01113, CMN_01772.
Hexanoyl-[acp] + Malonyl-[acyl-carrier protein] => 3-Oxooctanoyl-[acp]. Hexanoyl-[acp] + Malonyl-[acyl-carrier protein] <=> 3-Oxooctanoyl-[acp] + CO2 + Acyl-carrier protein (R04957, EC 2.3.1.179). Catalysed by 3-oxoacyl-[acyl-carrier-protein] synthase II: fabF.
3-Oxooctanoyl-[acp] => (3R)-3-Hydroxyoctanoyl-[acyl-carrier protein]. (3R)-3-Hydroxyoctanoyl-[acyl-carrier protein] + NADP+ <=> 3-Oxooctanoyl-[acp] + NADPH + H+ (R04536, EC 1.1.1.100). Catalysed by 3-oxoacyl-[acyl-carrier protein] reductase: CMN_00404, CMN_01112, CMN_01113, CMN_01772.
Octanoyl-[acp] + Malonyl-[acyl-carrier protein] => 3-Oxodecanoyl-[acp]. Octanoyl-[acp] + Malonyl-[acyl-carrier protein] <=> 3-Oxodecanoyl-[acp] + CO2 + Acyl-carrier protein (R04960, EC 2.3.1.179). Catalysed by 3-oxoacyl-[acyl-carrier-protein] synthase II: fabF.
3-Oxodecanoyl-[acp] => (3R)-3-Hydroxydecanoyl-[acyl-carrier protein]. (3R)-3-Hydroxydecanoyl-[acyl-carrier protein] + NADP+ <=> 3-Oxodecanoyl-[acp] + NADPH (R04534, EC 1.1.1.100). Catalysed by 3-oxoacyl-[acyl-carrier protein] reductase: CMN_00404, CMN_01112, CMN_01113, CMN_01772.
Decanoyl-[acp] + Malonyl-[acyl-carrier protein] => 3-Oxododecanoyl-[acp]. Decanoyl-[acp] + Malonyl-[acyl-carrier protein] <=> 3-Oxododecanoyl-[acp] + CO2 + Acyl-carrier protein (R04963, EC 2.3.1.179). Catalysed by 3-oxoacyl-[acyl-carrier-protein] synthase II: fabF.
3-Oxododecanoyl-[acp] => (3R)-3-Hydroxydodecanoyl-[acyl-carrier protein]. (3R)-3-Hydroxydodecanoyl-[acyl-carrier protein] + NADP+ <=> 3-Oxododecanoyl-[acp] + NADPH + H+ (R04964, EC 1.1.1.100). Catalysed by 3-oxoacyl-[acyl-carrier protein] reductase: CMN_00404, CMN_01112, CMN_01113, CMN_01772.
Dodecanoyl-[acyl-carrier protein] + Malonyl-[acyl-carrier protein] => 3-Oxotetradecanoyl-[acp]. Dodecanoyl-[acyl-carrier protein] + Malonyl-[acyl-carrier protein] <=> 3-Oxotetradecanoyl-[acp] + CO2 + Acyl-carrier protein (R04726, EC 2.3.1.179). Catalysed by 3-oxoacyl-[acyl-carrier-protein] synthase II: fabF.
3-Oxotetradecanoyl-[acp] => (3R)-3-Hydroxytetradecanoyl-[acyl-carrier protein]. (3R)-3-Hydroxytetradecanoyl-[acyl-carrier protein] + NADP+ <=> 3-Oxotetradecanoyl-[acp] + NADPH + H+ (R04566, EC 1.1.1.100). Catalysed by 3-oxoacyl-[acyl-carrier protein] reductase: CMN_00404, CMN_01112, CMN_01113, CMN_01772.
Tetradecanoyl-[acp] + Malonyl-[acyl-carrier protein] => 3-Oxohexadecanoyl-[acp]. Tetradecanoyl-[acp] + Malonyl-[acyl-carrier protein] <=> 3-Oxohexadecanoyl-[acp] + CO2 + Acyl-carrier protein (R04968, EC 2.3.1.179). Catalysed by 3-oxoacyl-[acyl-carrier-protein] synthase II: fabF.
3-Oxohexadecanoyl-[acp] => (3R)-3-Hydroxypalmitoyl-[acyl-carrier protein]. (3R)-3-Hydroxypalmitoyl-[acyl-carrier protein] + NADP+ <=> 3-Oxohexadecanoyl-[acp] + NADPH + H+ (R04543, EC 1.1.1.100). Catalysed by 3-oxoacyl-[acyl-carrier protein] reductase: CMN_00404, CMN_01112, CMN_01113, CMN_01772.
(6Z,9Z,12Z,15Z,18Z,21Z)-Tetracosahexaenoyl-CoA => (2E,6Z,9Z,12Z,15Z,18Z,21Z)-Tetracosaheptaenoyl-CoA. (6Z,9Z,12Z,15Z,18Z,21Z)-Tetracosahexaenoyl-CoA + Oxygen <=> (2E,6Z,9Z,12Z,15Z,18Z,21Z)-Tetracosaheptaenoyl-CoA + Hydrogen peroxide (R07934, EC 1.3.3.6). Catalysed by acyl-CoA oxidase: CMN_00769.
(6Z,9Z,12Z,15Z,18Z)-Tetracosapentaenoyl-CoA => (2E,6Z,9Z,12Z,15Z,18Z)-Tetracosahexaenoyl-CoA. (6Z,9Z,12Z,15Z,18Z)-Tetracosapentaenoyl-CoA + Oxygen <=> (2E,6Z,9Z,12Z,15Z,18Z)-Tetracosahexaenoyl-CoA + Hydrogen peroxide (R07950, EC 1.3.3.6). Catalysed by acyl-CoA oxidase: CMN_00769.
Hexadecanoic acid => Palmitoyl-CoA. ATP + Hexadecanoic acid + CoA <=> AMP + Palmitoyl-CoA + Diphosphate (R01280, EC 6.2.1.3). Catalysed by long-chain-fatty-acid---CoA ligase: CMN_01386, CMN_01390, CMN_01855, fadD (CMN_02365).
Hexadecanoyl-[acp] => 3-Oxostearoyl-[acp]. Hexadecanoyl-[acp] + Malonyl-[acyl-carrier protein] <=> 3-Oxostearoyl-[acp] + Acyl-carrier protein + CO2 (R07762, EC 2.3.1.179). Catalysed by 3-oxoacyl-[acyl-carrier-protein] synthase II: fabF.
3-Oxostearoyl-[acp] => (3R)-3-Hydroxyoctadecanoyl-[acyl-carrier protein]. 3-Oxostearoyl-[acp] + NADPH + H+ <=> (3R)-3-Hydroxyoctadecanoyl-[acyl-carrier protein] + NADP+ (R07763, EC 1.1.1.100). Catalysed by 3-oxoacyl-[acyl-carrier protein] reductase: CMN_00404, CMN_01112, CMN_01113, CMN_01772.

[Modules complete in this genome]
beta-Oxidation, acyl-CoA synthesis (M00086)
